# Biosynthesis of cofactors - Xanthomonas arboricola (part 2 of 2)
KEGG pathway xar01240
Organism: Xanthomonas arboricola (Prokaryotes > Bacteria > other Gammaproteobacteria > Xanthomonas)
Genes are placed on KEGG's reference pathway by orthology. The organism may not use every step.

Pimeloyl-ACP biosynthesis, BioC-BioH pathway, malonyl-ACP => pimeloyl-ACP (module M00572, partly present):
Step 8: 3-Hydroxypimeloyl-[acp] methyl ester => Enoylpimeloyl-[acp] methyl ester. 3-Hydroxypimeloyl-[acp] methyl ester <=> Enoylpimeloyl-[acp] methyl ester + H2O (R10121, EC 4.2.1.59). Catalysed by 3-hydroxyacyl-[acyl-carrier-protein] dehydratase: XB05_02040.
Step 9: Enoylpimeloyl-[acp] methyl ester => Pimeloyl-[acyl-carrier protein] methyl ester. Reaction R10122. No gene is listed for this step.
Step 10: Pimeloyl-[acyl-carrier protein] methyl ester => Pimeloyl-[acyl-carrier protein]. Pimeloyl-[acyl-carrier protein] methyl ester + H2O <=> Pimeloyl-[acyl-carrier protein] + Methanol (R09725, EC 3.1.1.85). Catalysed by pimeloyl-[acyl-carrier protein] methyl ester esterase: XB05_18555.

Ubiquinone biosynthesis, prokaryotes, chorismate (+ polyprenyl-PP) => ubiquinol (module M00117, partly present):
Step 1: Chorismate <=> 4-Hydroxybenzoate. 4-Hydroxybenzoate + Pyruvate <=> Chorismate (R01302, EC 4.1.3.40). Catalysed by chorismate lyase / 3-hydroxybenzoate synthase: XB05_15580.
Step 2: 4-Hydroxybenzoate + all-trans-Polyprenyl diphosphate => 4-Hydroxy-3-polyprenylbenzoate. all-trans-Polyprenyl diphosphate + 4-Hydroxybenzoate <=> 4-Hydroxy-3-polyprenylbenzoate + Diphosphate (R05000, EC 2.5.1.39). Catalysed by 4-hydroxybenzoate polyprenyltransferase: ubiA (XB05_18575).
Step 3: 4-Hydroxy-3-polyprenylbenzoate => 2-Polyprenylphenol. Reaction R04985. No gene is listed for this step.
Step 4: 2-Polyprenylphenol => 2-Polyprenyl-6-hydroxyphenol. Reaction R08768. No gene is listed for this step.
Step 5: 2-Polyprenyl-6-hydroxyphenol => 2-Polyprenyl-6-methoxyphenol. 2-Polyprenyl-6-hydroxyphenol + S-Adenosyl-L-methionine <=> 2-Polyprenyl-6-methoxyphenol + S-Adenosyl-L-homocysteine (R08769, EC 2.1.1.222). Catalysed by 2-polyprenyl-6-hydroxyphenyl methylase / 3-demethylubiquinone-9 3-methyltransferase: XB05_06925.
Step 6: 2-Polyprenyl-6-methoxyphenol => 2-Methoxy-6-all-trans-polyprenyl-1,4-benzoquinol. 2-Polyprenyl-6-methoxyphenol + Oxygen <=> 2-Methoxy-6-all-trans-polyprenyl-1,4-benzoquinol + H2O (R12658, EC 1.14.13.-). Catalysed by 2-octaprenyl-6-methoxyphenol hydroxylase: XB05_21210.
Step 7: 2-Methoxy-6-all-trans-polyprenyl-1,4-benzoquinol => 5-Methoxy-2-methyl-3-(all-trans-polyprenyl)benzene-1,4-diol. S-Adenosyl-L-methionine + 2-Methoxy-6-all-trans-polyprenyl-1,4-benzoquinol <=> S-Adenosyl-L-homocysteine + 5-Methoxy-2-methyl-3-(all-trans-polyprenyl)benzene-1,4-diol (R09737, EC 2.1.1.201). Catalysed by demethylmenaquinone methyltransferase / 2-methoxy-6-polyprenyl-1,4-benzoquinol methylase: XB05_20565.
Step 8: 5-Methoxy-2-methyl-3-(all-trans-polyprenyl)benzene-1,4-diol => 3-Demethylubiquinol. 5-Methoxy-2-methyl-3-(all-trans-polyprenyl)benzene-1,4-diol + Reduced acceptor + Oxygen <=> 3-Demethylubiquinol + Acceptor + H2O (R12067, EC 1.14.99.60). Catalysed by 3-demethoxyubiquinol 3-hydroxylase: XB05_21215; 3-demethoxyubiquinol 3-hydroxylase: XB05_19485.
Step 9: 3-Demethylubiquinol => Ubiquinol. S-Adenosyl-L-methionine + 3-Demethylubiquinol <=> S-Adenosyl-L-homocysteine + Ubiquinol (R12657, EC 2.1.1.64). Catalysed by 2-polyprenyl-6-hydroxyphenyl methylase / 3-demethylubiquinone-9 3-methyltransferase: XB05_06925.

NAD biosynthesis, tryptophan => quinolinate => NAD (module M00912, partly present):
Step 1: L-Tryptophan => L-Formylkynurenine. L-Tryptophan + Oxygen <=> L-Formylkynurenine (R00678, EC 1.13.11.11). Catalysed by tryptophan 2,3-dioxygenase: XB05_18735.
Step 2: L-Formylkynurenine => L-Kynurenine. Reaction R01959. No gene is listed for this step.
Step 3: L-Kynurenine => 3-Hydroxy-L-kynurenine. L-Kynurenine + Oxygen + NADPH + H+ <=> 3-Hydroxy-L-kynurenine + NADP+ + H2O (R01960, EC 1.14.13.9). Catalysed by kynurenine 3-monooxygenase: XB05_03115.
Step 4: 3-Hydroxy-L-kynurenine => 3-Hydroxyanthranilate. 3-Hydroxy-L-kynurenine + H2O <=> 3-Hydroxyanthranilate + L-Alanine (R02668, EC 3.7.1.3). Catalysed by kynureninase: XB05_03120.
Step 5: 3-Hydroxyanthranilate => 2-Amino-3-carboxymuconate semialdehyde. 3-Hydroxyanthranilate + Oxygen <=> 2-Amino-3-carboxymuconate semialdehyde (R02665, EC 1.13.11.6). Catalysed by 3-hydroxyanthranilate 3,4-dioxygenase: XB05_03130.
Step 6: 2-Amino-3-carboxymuconate semialdehyde => Quinolinate. Quinolinate + H2O <=> 2-Amino-3-carboxymuconate semialdehyde (R04293). Non-enzymatic.
Step 7: Quinolinate => Nicotinate D-ribonucleotide. Nicotinate D-ribonucleotide + Diphosphate + CO2 <=> Quinolinate + 5-Phospho-alpha-D-ribose 1-diphosphate (R03348, EC 2.4.2.19). Catalysed by nicotinate-nucleotide pyrophosphorylase (carboxylating): XB05_08090.
Step 8: Nicotinate D-ribonucleotide => Deamino-NAD+. ATP + Nicotinate D-ribonucleotide <=> Diphosphate + Deamino-NAD+ (R03005, EC 2.7.7.18). Catalysed by nicotinate-nucleotide adenylyltransferase: XB05_08720.
Step 9: Deamino-NAD+ => NAD+. ATP + Deamino-NAD+ + L-Glutamine + H2O <=> AMP + Diphosphate + NAD+ + L-Glutamate (R00257, EC 6.3.5.1). Catalysed by NAD+ synthase (glutamine-hydrolysing): XB05_10775.

De novo pyrimidine biosynthesis, glutamine (+ PRPP) => UMP (module M00051, partly present):
Step 1: L-Glutamine => Carbamoyl phosphate. 2 ATP + L-Glutamine + HCO3- + H2O <=> 2 ADP + Orthophosphate + L-Glutamate + Carbamoyl phosphate (R00575, EC 6.3.5.5). Catalysed by carbamoyl-phosphate synthase large subunit: carB (XB05_04445); carbamoyl-phosphate synthase small subunit: XB05_04435.
Step 2: Carbamoyl phosphate => N-Carbamoyl-L-aspartate. Carbamoyl phosphate + L-Aspartate <=> Orthophosphate + N-Carbamoyl-L-aspartate (R01397, EC 2.1.3.2). Catalysed by aspartate carbamoyltransferase catalytic subunit: pyrB (XB05_09325).
Step 3: N-Carbamoyl-L-aspartate => (S)-Dihydroorotate. (S)-Dihydroorotate + H2O <=> N-Carbamoyl-L-aspartate (R01993, EC 3.5.2.3). Catalysed by dihydroorotase: XB05_06875.
Step 4: (S)-Dihydroorotate => Orotate. (S)-Dihydroorotate + Quinone <=> Orotate + Hydroquinone (R01868, EC 1.3.5.2). Catalysed by dihydroorotate dehydrogenase: XB05_04080.
Step 5: Orotate + 5-Phospho-alpha-D-ribose 1-diphosphate => Orotidine 5'-phosphate. Orotidine 5'-phosphate + Diphosphate <=> Orotate + 5-Phospho-alpha-D-ribose 1-diphosphate (R01870, EC 2.4.2.10). Catalysed by orotate phosphoribosyltransferase: pyrE (XB05_14470).
Step 6: Orotidine 5'-phosphate => UMP. Orotidine 5'-phosphate <=> UMP + CO2 (R00965, EC 4.1.1.23). Catalysed by orotidine-5'-phosphate decarboxylase: XB05_16200.

Thiamine biosynthesis, prokaryotes, AIR (+ DXP/tyrosine) => TMP/TPP (module M00127, partly present):
Step 1: Sulfur-carrier protein => Adenylyl-[sulfur-carrier protein]. Reaction R07459. No gene is listed for this step.
Step 2: Adenylyl-[sulfur-carrier protein] => Thiocarboxy-[sulfur-carrier protein]. Reaction R07461. No gene is listed for this step.
Step 3: New starting compound: L-Tyrosine => Iminoglycine. Reaction R10246. No gene is listed for this step.
Step 4: 1-Deoxy-D-xylulose 5-phosphate + Iminoglycine + Thiocarboxy-[sulfur-carrier protein] => 2-[(2R,5Z)-2-Carboxy-4-methylthiazol-5(2H)-ylidene]ethyl phosphate. 1-Deoxy-D-xylulose 5-phosphate + Iminoglycine + Thiocarboxy-[sulfur-carrier protein] <=> 2-[(2R,5Z)-2-Carboxy-4-methylthiazol-5(2H)-ylidene]ethyl phosphate + Sulfur-carrier protein + 2 H2O (R10247, EC 2.8.1.10). Catalysed by thiazole synthase: XB05_11115.
Step 5: 2-[(2R,5Z)-2-Carboxy-4-methylthiazol-5(2H)-ylidene]ethyl phosphate => 2-(2-Carboxy-4-methylthiazol-5-yl)ethyl phosphate. Reaction R09977. No gene is listed for this step.
Step 6: New starting compound: Aminoimidazole ribotide => 4-Amino-2-methyl-5-(phosphooxymethyl)pyrimidine. Aminoimidazole ribotide + S-Adenosyl-L-methionine <=> 4-Amino-2-methyl-5-(phosphooxymethyl)pyrimidine + 5'-Deoxyadenosine + L-Methionine + Formate + CO (R03472, EC 4.1.99.17). Catalysed by phosphomethylpyrimidine synthase: XB05_11875.
Step 7: 4-Amino-2-methyl-5-(phosphooxymethyl)pyrimidine => 4-Amino-5-hydroxymethyl-2-methylpyrimidine diphosphate. ATP + 4-Amino-2-methyl-5-(phosphooxymethyl)pyrimidine <=> ADP + 4-Amino-5-hydroxymethyl-2-methylpyrimidine diphosphate (R04509, EC 2.7.4.7). Catalysed by hydroxymethylpyrimidine/phosphomethylpyrimidine kinase: XB05_03820.
Step 8: 4-Amino-5-hydroxymethyl-2-methylpyrimidine diphosphate + 2-(2-Carboxy-4-methylthiazol-5-yl)ethyl phosphate => Thiamin monophosphate. 4-Amino-5-hydroxymethyl-2-methylpyrimidine diphosphate + 2-(2-Carboxy-4-methylthiazol-5-yl)ethyl phosphate <=> Thiamin monophosphate + Diphosphate + CO2 (R10712, EC 2.5.1.3). Catalysed by thiamine-phosphate pyrophosphorylase: XB05_11715.
Step 9: Thiamin monophosphate => Thiamin diphosphate. ATP + Thiamin monophosphate <=> ADP + Thiamin diphosphate (R00617, EC 2.7.4.16). Catalysed by thiamine-monophosphate kinase: XB05_12340.

Pyridoxal phosphate biosynthesis, erythrose-4P => pyridoxal-P (module M00124, partly present):
Step 1: D-Erythrose 4-phosphate <=> 4-Phospho-D-erythronate. Reaction R01825. No gene is listed for this step.
Step 2: 4-Phospho-D-erythronate <=> 2-Oxo-3-hydroxy-4-phosphobutanoate. Reaction R04210. No gene is listed for this step.
Step 3: 2-Oxo-3-hydroxy-4-phosphobutanoate <=> O-Phospho-4-hydroxy-L-threonine. O-Phospho-4-hydroxy-L-threonine + 2-Oxoglutarate <=> 2-Oxo-3-hydroxy-4-phosphobutanoate + L-Glutamate (R05085, EC 2.6.1.52). Catalysed by phosphoserine aminotransferase: XB05_03305.
Step 4: O-Phospho-4-hydroxy-L-threonine => 2-Amino-3-oxo-4-phosphonooxybutyrate. O-Phospho-4-hydroxy-L-threonine + NAD+ <=> 2-Amino-3-oxo-4-phosphonooxybutyrate + NADH + H+ (R05681, EC 1.1.1.262). Catalysed by 4-hydroxythreonine-4-phosphate dehydrogenase: XB05_21180.
Step 5: 2-Amino-3-oxo-4-phosphonooxybutyrate => 3-Amino-2-oxopropyl phosphate. 2-Amino-3-oxo-4-phosphonooxybutyrate <=> 3-Amino-2-oxopropyl phosphate + CO2 (R07406, EC 1.1.1.262). Catalysed by 4-hydroxythreonine-4-phosphate dehydrogenase: XB05_21180.
Step 6: 3-Amino-2-oxopropyl phosphate => Pyridoxine phosphate. 3-Amino-2-oxopropyl phosphate + 1-Deoxy-D-xylulose 5-phosphate <=> Pyridoxine phosphate + Orthophosphate + 2 H2O (R05838, EC 2.6.99.2). Catalysed by pyridoxine 5-phosphate synthase: XB05_16785.
Step 7: Pyridoxine phosphate => Pyridoxal phosphate. Pyridoxine phosphate + Oxygen <=> Hydrogen peroxide + Pyridoxal phosphate (R00278, EC 1.4.3.5). Catalysed by pyridoxamine 5'-phosphate oxidase: XB05_09785.

C1-unit interconversion, prokaryotes (module M00140, partly present):
Step 1: Tetrahydrofolate => 5,10-Methylenetetrahydrofolate. 5,10-Methylenetetrahydrofolate + Glycine + H2O <=> Tetrahydrofolate + L-Serine (R00945, EC 2.1.2.1). Catalysed by glycine hydroxymethyltransferase: glyA (XB05_05110), glyA (XB05_12385).
Step 2: 5,10-Methylenetetrahydrofolate <=> 5,10-Methenyltetrahydrofolate. 5,10-Methylenetetrahydrofolate + NADP+ <=> 5,10-Methenyltetrahydrofolate + NADPH (R01220, EC 1.5.1.5). Catalysed by methylenetetrahydrofolate dehydrogenase (NADP+) / methenyltetrahydrofolate cyclohydrolase: XB05_06515.
Step 3: 5,10-Methenyltetrahydrofolate <=> 10-Formyltetrahydrofolate. 5,10-Methenyltetrahydrofolate + H2O <=> 10-Formyltetrahydrofolate + H+ (R01655, EC 3.5.4.9). Catalysed by methylenetetrahydrofolate dehydrogenase (NADP+) / methenyltetrahydrofolate cyclohydrolase: XB05_06515.
Step 4: 10-Formyltetrahydrofolate => Tetrahydrofolate. Reaction R00943. No gene is listed for this step.

Further reactions:
- 1,4-Dihydroxy-2-naphthoyl-CoA => 1,4-Dihydroxy-2-naphthoate. 1,4-Dihydroxy-2-naphthoyl-CoA + H2O <=> 1,4-Dihydroxy-2-naphthoate + CoA (R07262, EC 3.1.2.28). Catalysed by 1,4-dihydroxy-2-naphthoyl-CoA hydrolase: XB05_17665.
- Demethylmenaquinol => Menaquinol. Demethylmenaquinol + S-Adenosyl-L-methionine <=> Menaquinol + S-Adenosyl-L-homocysteine (R09736, EC 2.1.1.163). Catalysed by demethylmenaquinone methyltransferase / 2-methoxy-6-polyprenyl-1,4-benzoquinol methylase: XB05_20565.
- Cob(II)yrinate a,c diamide => Adenosyl cobyrinate a,c diamide. 2 ATP + 2 Cob(II)yrinate a,c diamide + [Reduced NADPH---hemoprotein reductase] <=> 2 Triphosphate + 2 Adenosyl cobyrinate a,c diamide + [Oxidized NADPH---hemoprotein reductase] (R12184, EC 2.5.1.17). Catalysed by cob(I)alamin adenosyltransferase: XB05_21200.
- Dimethylbenzimidazole => N1-(5-Phospho-alpha-D-ribosyl)-5,6-dimethylbenzimidazole. Nicotinate D-ribonucleotide + Dimethylbenzimidazole <=> Nicotinate + N1-(5-Phospho-alpha-D-ribosyl)-5,6-dimethylbenzimidazole + H+ (R04148, EC 2.4.2.21). Catalysed by nicotinate-nucleotide--dimethylbenzimidazole phosphoribosyltransferase: XB05_10620.
- Adenosine-GDP-cobinamide + alpha-Ribazole => Cobamide coenzyme. Cobamide coenzyme + GMP <=> Adenosine-GDP-cobinamide + alpha-Ribazole (R05223, EC 2.7.8.26). Catalysed by adenosylcobinamide-GDP ribazoletransferase: XB05_10610.
- Coproporphyrin III => Fe-coproporphyrin III. Fe-coproporphyrin III + 2 H+ <=> Coproporphyrin III + Fe2+ (R11329, EC 4.99.1.9). Catalysed by protoporphyrin/coproporphyrin ferrochelatase: XB05_15985.
- D-Glucose 1-phosphate => UDP-glucose. UTP + D-Glucose 1-phosphate <=> Diphosphate + UDP-glucose (R00289, EC 2.7.7.9). Catalysed by UTP--glucose-1-phosphate uridylyltransferase: XB05_06530.
- UDP-glucose => UDP-glucuronate. UDP-glucose + H2O + 2 NAD+ <=> UDP-glucuronate + 2 NADH + 2 H+ (R00286, EC 1.1.1.22). Catalysed by UDPglucose 6-dehydrogenase: XB05_02860.
- L-Gulonate => L-Gulono-1,4-lactone. L-Gulono-1,4-lactone + H2O <=> L-Gulonate (R02933, EC 3.1.1.17). Catalysed by gluconolactonase: XB05_16095, XB05_21285.
- Thiamin monophosphate => Thiamine. Thiamin monophosphate + H2O <=> Thiamine + Orthophosphate (R02135, EC 3.1.3.1). Catalysed by alkaline phosphatase: XB05_08600.
- 3-Aminopropanal => beta-Alanine. 3-Aminopropanal + NAD+ + H2O <=> beta-Alanine + NADH + H+ (R00904, EC 1.2.1.3). Catalysed by aldehyde dehydrogenase (NAD+): XB05_21260.
- 8-Amino-7-(carboxyamino)nonanoate => Dethiobiotin. 8-Amino-7-(carboxyamino)nonanoate + ATP <=> Dethiobiotin + ADP + Orthophosphate (R12934, EC 6.3.3.3). Catalysed by dethiobiotin synthetase: XB05_12905.
- Phylloquinone => Phylloquinol. Phylloquinone + NADH + H+ <=> Phylloquinol + NAD+ (R03816, EC 1.6.5.2). Catalysed by NAD(P)H dehydrogenase (quinone): XB05_13340, XB05_21520; NAD(P)H dehydrogenase (quinone): XB05_18225.
- Heme => Heme O. Heme + H2O + trans,trans-Farnesyl diphosphate <=> Heme O + Diphosphate (R07411, EC 2.5.1.141). Catalysed by heme o synthase: XB05_14355.
- Heme O => Heme A. Heme O + H2O + 2 Acceptor <=> Heme A + 2 Reduced acceptor (R07412, EC 1.17.99.9). Catalysed by heme a synthase: XB05_14360.
- GTP => 7,8-Dihydroneopterin 3'-triphosphate. GTP + H2O <=> 7,8-Dihydroneopterin 3'-triphosphate + Formate (R00424, EC 3.5.4.16). Catalysed by GTP cyclohydrolase IA: XB05_16380; GTP cyclohydrolase IB: XB05_03965.
- 7,8-Dihydroneopterin 3'-triphosphate => 6-Pyruvoyltetrahydropterin. 7,8-Dihydroneopterin 3'-triphosphate <=> 6-Pyruvoyltetrahydropterin + Triphosphate (R04286, EC 4.2.3.12). Catalysed by 6-pyruvoyltetrahydropterin/6-carboxytetrahydropterin synthase: XB05_12895.
- 4-Methyl-5-(2-phosphooxyethyl)thiazole + 4-Amino-5-hydroxymethyl-2-methylpyrimidine diphosphate => Thiamin monophosphate. 4-Amino-5-hydroxymethyl-2-methylpyrimidine diphosphate + 4-Methyl-5-(2-phosphooxyethyl)thiazole <=> Diphosphate + Thiamin monophosphate (R03223, EC 2.5.1.3). Catalysed by thiamine-phosphate pyrophosphorylase: XB05_11715.
- Menaquinone => Menaquinol. Menaquinone + H+ + NADH <=> Menaquinol + NAD+ (R02964, EC 1.6.5.2). Catalysed by NAD(P)H dehydrogenase (quinone): XB05_13340, XB05_21520; NAD(P)H dehydrogenase (quinone): XB05_18225.
- NAD+ => NADP+. ATP + NAD+ <=> ADP + NADP+ (R00104, EC 2.7.1.23). Catalysed by NAD+ kinase: ppnK (XB05_03085).
- Dihydrofolate <=> Folate. Dihydrofolate + NAD+ <=> Folate + NADH + H+ (R02235, EC 1.5.1.3). Catalysed by dihydrofolate reductase: XB05_21155.
- Folate => Tetrahydrofolate. Tetrahydrofolate + 2 NAD+ <=> Folate + 2 NADH + 2 H+ (R00937, EC 1.5.1.3). Catalysed by dihydrofolate reductase: XB05_21155.
- Tetrahydrofolate <=> THF-L-glutamate. ATP + Tetrahydrofolate + L-Glutamate <=> ADP + Orthophosphate + THF-L-glutamate (R00942, EC 6.3.2.17). Catalysed by dihydrofolate synthase / folylpolyglutamate synthase: XB05_21970.
- Folate => Tetrahydrofolate. Tetrahydrofolate + 2 NADP+ <=> Folate + 2 NADPH + 2 H+ (R00940, EC 1.5.1.3). Catalysed by dihydrofolate reductase: XB05_21155.
- Dihydrofolate <=> Folate. Dihydrofolate + NADP+ <=> Folate + NADPH + H+ (R02236, EC 1.5.1.3). Catalysed by dihydrofolate reductase: XB05_21155.
- UDP-glucuronate <=> UDP-D-galacturonate (R01385, EC 5.1.3.6). Catalysed by UDP-glucuronate 4-epimerase: XB05_14500.
- 4-Amino-5-hydroxymethyl-2-methylpyrimidine => 4-Amino-2-methyl-5-(phosphooxymethyl)pyrimidine. ATP + 4-Amino-5-hydroxymethyl-2-methylpyrimidine <=> ADP + 4-Amino-2-methyl-5-(phosphooxymethyl)pyrimidine (R03471, EC 2.7.1.49). Catalysed by hydroxymethylpyrimidine/phosphomethylpyrimidine kinase: XB05_03820.
- Enzyme N6-(dihydrolipoyl)lysine <=> Enzyme N6-(lipoyl)lysine. Enzyme N6-(dihydrolipoyl)lysine + NAD+ <=> Enzyme N6-(lipoyl)lysine + NADH + H+ (R07618, EC 1.8.1.4). Catalysed by dihydrolipoyl dehydrogenase: XB05_02770, XB05_13100.
- Pyridoxal <=> Pyridoxal phosphate. ATP + Pyridoxal <=> ADP + Pyridoxal phosphate (R00174, EC 2.7.1.35). Catalysed by pyridoxine kinase: XB05_02720.
- L-Methionine => S-Adenosyl-L-methionine. Orthophosphate + Diphosphate + S-Adenosyl-L-methionine <=> ATP + L-Methionine + H2O (R00177, EC 2.5.1.6). Catalysed by S-adenosylmethionine synthetase: XB05_20990.
- Nicotinate => Nicotinate D-ribonucleotide. Nicotinate D-ribonucleotide + Diphosphate + ADP + Orthophosphate <=> Nicotinate + 5-Phospho-alpha-D-ribose 1-diphosphate + ATP + H2O + H+ (R01724, EC 6.3.4.21). Catalysed by nicotinate phosphoribosyltransferase: XB05_12450.
- Cob(I)alamin => Cobamide coenzyme. ATP + Cob(I)alamin <=> Triphosphate + Cobamide coenzyme (R01492, EC 2.5.1.17). Catalysed by cob(I)alamin adenosyltransferase: XB05_21200.
- Biopterin => Tetrahydrobiopterin. Tetrahydrobiopterin + 2 NADP+ <=> Biopterin + 2 NADPH + 2 H+ (R01812, EC 1.5.1.33). Catalysed by pteridine reductase: XB05_20345.
- Pyridoxine <=> Pyridoxine phosphate. ATP + Pyridoxine <=> ADP + Pyridoxine phosphate (R01909, EC 2.7.1.35). Catalysed by pyridoxine kinase: XB05_02720.
- 3-(4-Hydroxyphenyl)pyruvate => Homogentisate. 3-(4-Hydroxyphenyl)pyruvate + Oxygen <=> Homogentisate + CO2 (R02521, EC 1.13.11.27). Catalysed by 4-hydroxyphenylpyruvate dioxygenase: XB05_18755.
- L-Cysteine => [Enzyme]-S-sulfanylcysteine. [Enzyme]-cysteine + L-Cysteine <=> [Enzyme]-S-sulfanylcysteine + L-Alanine (R07460, EC 2.8.1.7). Catalysed by cysteine desulfurase: XB05_14640.
- Biopterin => 7,8-Dihydrobiopterin. 7,8-Dihydrobiopterin + NADP+ <=> Biopterin + NADPH + H+ (R12644, EC 1.5.1.33). Catalysed by pteridine reductase: XB05_20345.
- 7,8-Dihydrobiopterin => Tetrahydrobiopterin. Tetrahydrobiopterin + NADP+ <=> 7,8-Dihydrobiopterin + NADPH + H+ (R11765, EC 1.5.1.3, 1.5.1.33). Catalysed by dihydrofolate reductase: XB05_21155; pteridine reductase: XB05_20345.
- THF-polyglutamate <=> THF-polyglutamate. ATP + THF-polyglutamate(n) + L-Glutamate <=> ADP + Orthophosphate + THF-polyglutamate(n+1) (R04241, EC 6.3.2.17). Catalysed by dihydrofolate synthase / folylpolyglutamate synthase: XB05_21970.

Modules complete in this genome:
- Riboflavin biosynthesis, plants and bacteria, GTP => riboflavin/FMN/FAD (M00125)
- Tetrahydrofolate biosynthesis, GTP => THF (M00126)
- Adenine ribonucleotide biosynthesis, IMP => ADP,ATP (M00049)
- Pyrimidine ribonucleotide biosynthesis, UMP => UDP/UTP,CDP/CTP (M00052)
- Glutathione biosynthesis, glutamate => glutathione (M00118)
- Pantothenate biosynthesis, valine/L-aspartate => pantothenate (M00119)
- Coenzyme A biosynthesis, pantothenate => CoA (M00120)
- Heme biosynthesis, plants and bacteria, glutamate => heme (M00121)
- Biotin biosynthesis, pimeloyl-ACP/CoA => biotin (M00123)
- Siroheme biosynthesis, glutamyl-tRNA => siroheme (M00846)
- Lipoic acid biosynthesis, plants and bacteria, octanoyl-ACP => dihydrolipoyl-E2/H (M00881)
- Molybdenum cofactor biosynthesis, GTP => molybdenum cofactor (M00880)
